De Novo Triacylglycerol Biosynthesis TG(10:0/a-21:0/a-25:0) (SMP0108819, PW109862)

Organism: Bos taurus
Category: Metabolite Pathway / Metabolic
Propagated by homology from SMP0032025

Summary
A triglyceride (TG, triacylglycerol, TAG, or triacylglyceride) is an ester derived from glycerol and three fatty acids. Triglycerides are the main constituents of body fat in humans and other animals, as well as vegetable fat. They are also present in the blood to enable the bidirectional transference of adipose fat and blood glucose from the liver, and are a major component of human skin oils (Wikipedia). De novo biosynthesis of triglycerides is also known as the phosphatidic acid pathway, and it is mainly associated with the liver and adipose tissue. All membrane-localized enzymes are coloured dark green in the image. First, dihydroxyacetone phosphate (or glycerone phosphate) from glycolysis is used by the cytosolic enzyme glycerol-3-phosphate dehydrogenase [NAD(+)] to synthesize sn-glycerol 3-phosphate. Second, the mitochondrial outer membrane enzyme glycerol-3-phosphate acyltransferase esterifies an acyl-group to the sn-1 position of sn-glycerol 3-phosphate to form 1-acyl-sn-glycerol 3-phosphate (lysophosphatidic acid or LPA). The next three steps are localized to the endoplasmic reticulum membrane. The enzyme 1-acyl-sn-glycerol-3-phosphate acyltransferase converts LPA into phosphatidic acid (1,2-diacyl-sn-glycerol 3-phosphate) by esterifying an acyl-group to the sn-2 position of the glycerol backbone. Next, magnesium-dependent phosphatidate phosphatase catalyzes the conversion of phosphatidic acid into diacylglycerol. Last, the enzyme diacylglycerol O-acyltransferase synthesizes triacylglycerol from diacylglycerol and a fatty acyl-CoA.

Reactions and transport
1. NADH + Dihydroxyacetone phosphate + Hydrogen Ion => NAD + Glycerol 3-phosphate; catalyst: Glycerol-3-phosphate dehydrogenase [NAD(+)], cytoplasmic (GPD1)
2. Decanoyl-CoA + Glycerol 3-phosphate => Coenzyme A + LPA(10:0/0:0); catalyst: Dihydroxyacetone phosphate acyltransferase (GNPAT)
3. Transport: LPA(10:0/0:0) [Mitochondrial Outer Membrane] => LPA(10:0/0:0) [Endoplasmic Reticulum Membrane]
4. Anteisoheneicosanoyl-CoA + LPA(10:0/0:0) => Coenzyme A + PA(10:0/a-21:0); catalyst: 1-acyl-sn-glycerol-3-phosphate acyltransferase alpha (AGPAT1)
5. Water + PA(10:0/a-21:0) => DG(10:0/a-21:0/0:0) + Phosphate; catalyst: Lipin 1 (LPIN1)
6. Anteisopentacosanoyl-CoA + DG(10:0/a-21:0/0:0) => Coenzyme A + TG(10:0/a-21:0/a-25:0); catalyst: Diacylglycerol O-acyltransferase 1 (DGAT1)

Linked pathways
Glycolysis via Dihydroxyacetone phosphate

Proteins
Glycerol-3-phosphate dehydrogenase [NAD(+)], cytoplasmic (GPD1, Q5EA88); Dihydroxyacetone phosphate acyltransferase (GNPAT, A4IF87); Lipin 1 (LPIN1, E1BPE8); Diacylglycerol O-acyltransferase 1 (DGAT1, Q8MK44); 1-acyl-sn-glycerol-3-phosphate acyltransferase alpha (AGPAT1, Q95JH2)

Metabolites
Anteisoheneicosanoyl-CoA; Anteisopentacosanoyl-CoA; Coenzyme A; DG(10:0/a-21:0/0:0); Decanoyl-CoA; Dihydroxyacetone phosphate; Glycerol 3-phosphate; Hydrogen Ion; LPA(10:0/0:0); NAD; NADH; PA(10:0/a-21:0); Phosphate; TG(10:0/a-21:0/a-25:0); Water

References
PMID 8944226, PMID 16305752, PMID 11860120, PMID 19393038, PMID 11827942, PMID 12077321